Alanine, aspartate and glutamate metabolism in an organism or community that the file does not name
Subsystem of tyellowstonii (SophiaSantos/DesignOptimizationMicrobialCommunities), a genome-scale metabolic model of an organism or community that the file does not name. It holds 11 reactions.
The model file names no subsystems; reactions are grouped by the subsystem or pathway that their identifiers have in BiGG, VMH, KEGG or MetaCyc, so a group may be only a fragment of its pathway.

- L-Aspartate + L-Citrulline + ATP → Diphosphate + N-(L-Arginino)succinate + AMP in the cytoplasmic. ATP + L-Citrulline + L-Aspartate => AMP + Diphosphate + N-(L-Arginino)succinate, no gene assigned.
- N-(L-Arginino)succinate → Fumarate + L-Arginine in the cytoplasmic. N-(L-Arginino)succinate => L-Arginine + Fumarate, no gene assigned.
- Ammonia + NADH + Pyruvate + H+ → L-Alanine + NAD+ + H2O in the cytoplasmic. NADH + Ammonia + Pyruvate + H+ => H2O + NAD+ + L-Alanine, no gene assigned.
- L-Aspartate + Ammonia + ATP → Diphosphate + L-Asparagine + AMP in the cytoplasmic. ATP + L-Aspartate + Ammonia => AMP + Diphosphate + L-Asparagine, no gene assigned.
- Glycine + Pyruvate → Glyoxylate + L-Alanine in the cytoplasmic. Pyruvate + Glycine => L-Alanine + Glyoxylate, no gene assigned.
- Ammonia + ATP + L-Glutamate → L-Glutamine + ADP + Orthophosphate in the cytoplasmic. ATP + L-Glutamate + Ammonia => ADP + Orthophosphate + L-Glutamine, no gene assigned.
- L-Glutamine + D-Fructose 6-phosphate ⇌ D-Glucosamine 6-phosphate + L-Glutamate in the cytoplasmic. L-Glutamine + D-Fructose 6-phosphate <=> L-Glutamate + D-Glucosamine 6-phosphate, no gene assigned.
- NADP+ + L-Glutamate + H2O ⇌ NADPH + Ammonia + 2-Oxoglutarate + H+ in the cytoplasmic. L-Glutamate + NADP+ + H2O <=> 2-Oxoglutarate + Ammonia + NADPH + H+, no gene assigned.
- L-Aspartate + 2-Oxoglutarate ⇌ Oxaloacetate + L-Glutamate in the cytoplasmic. L-Aspartate + 2-Oxoglutarate <=> Oxaloacetate + L-Glutamate, no gene assigned.
- L-Glutamine + L-Aspartate + ATP + H2O → Diphosphate + L-Asparagine + AMP + L-Glutamate in the cytoplasmic. ATP + L-Aspartate + L-Glutamine + H2O => AMP + Diphosphate + L-Asparagine + L-Glutamate, no gene assigned.
- L-Glutamine + H2O → Ammonia + L-Glutamate in the cytoplasmic. L-Glutamine + H2O => L-Glutamate + Ammonia, no gene assigned.